# De Novo Triacylglycerol Biosynthesis TG(22:1(13Z)/14:0/18:3(9Z,12Z,15Z)) (SMP0023407, PW024282)

Organism: Homo sapiens
Category: Metabolic

## Description
A triglyceride (TG, triacylglycerol, TAG, or triacylglyceride) is an ester derived from glycerol and three fatty acids. Triglycerides are the main constituents of body fat in humans and other animals, as well as vegetable fat. They are also present in the blood to enable the bidirectional transference of adipose fat and blood glucose from the liver, and are a major component of human skin oils. (Wikipedia) De novo biosynthesis of triglycerides is also known as the phosphatidic acid pathway, and it is mainly associated with the liver and adipose tissue. All membrane-localized enzymes are coloured dark green in the image. First, dihydroxyacetone phosphate (or glycerone phosphate) from glycolysis is used by the cytosolic enzyme glycerol-3-phosphate dehydrogenase [NAD(+)] to synthesize sn-glycerol 3-phosphate. Second, the mitochondrial outer membrane enzyme glycerol-3-phosphate acyltransferase esterifies an acyl-group to the sn-1 position of sn-glycerol 3-phosphate to form 1-acyl-sn-glycerol 3-phosphate (lysophosphatidic acid or LPA). The next three steps are localized to the endoplasmic reticulum membrane. The enzyme 1-acyl-sn-glycerol-3-phosphate acyltransferase converts LPA into phosphatidic acid (1,2-diacyl-sn-glycerol 3-phosphate) by esterifying an acyl-group to the sn-2 position of the glycerol backbone. Next, magnesium-dependent phosphatidate phosphatase catalyzes the conversion of phosphatidic acid into diacylglycerol. Last, the enzyme diacylglycerol O-acyltransferase synthesizes triacylglycerol from diacylglycerol and a fatty acyl-CoA.

## Proteins
Glycerol-3-phosphate acyltransferase 1, mitochondrial (GPAM, Q9HCL2); Glycerol-3-phosphate dehydrogenase [NAD(+)], cytoplasmic (GPD1, P21695); 1-acyl-sn-glycerol-3-phosphate acyltransferase alpha (AGPAT1, Q99943); Diacylglycerol O-acyltransferase 1 (DGAT1, O75907); Phosphatidate phosphatase LPIN1 (LPIN1, Q14693)

## Metabolites
Coenzyme A; DG(22:1(13Z)/14:0/0:0); Dihydroxyacetone phosphate; Erucoyl-CoA; Glycerol 3-phosphate; Hydrogen Ion; LPA(22:1(13Z)/0:0); NAD; NADH; PA(22:1(13Z)/14:0); Phosphate; TG(22:1(13Z)/14:0/18:3(9Z,12Z,15Z)); Tetradecanoyl-CoA; Water; alpha-Linolenoyl-CoA

## Reactions
1. NADH + Dihydroxyacetone phosphate + Hydrogen Ion => NAD + Glycerol 3-phosphate; enzyme: Glycerol-3-phosphate dehydrogenase [NAD(+)], cytoplasmic (GPD1)
2. Glycerol 3-phosphate + Erucoyl-CoA => Coenzyme A + LPA(22:1(13Z)/0:0); enzyme: Glycerol-3-phosphate acyltransferase 1, mitochondrial (GPAM)
3. LPA(22:1(13Z)/0:0) + Tetradecanoyl-CoA => Coenzyme A + PA(22:1(13Z)/14:0); enzyme: 1-acyl-sn-glycerol-3-phosphate acyltransferase alpha (AGPAT1)
4. PA(22:1(13Z)/14:0) + Water => Phosphate + DG(22:1(13Z)/14:0/0:0); enzyme: Phosphatidate phosphatase LPIN1 (LPIN1)
5. alpha-Linolenoyl-CoA + DG(22:1(13Z)/14:0/0:0) => Coenzyme A + TG(22:1(13Z)/14:0/18:3(9Z,12Z,15Z)); enzyme: Diacylglycerol O-acyltransferase 1 (DGAT1)

## Linked pathways
Glycolysis via Dihydroxyacetone phosphate

## References
PMID 18238778, PMID 21873652, PMID 16214399, PMID 8944226, PMID 24549054, PMID 7772607, PMID 14702039, PMID 17974005